One subsystem of Pseudomonas_aeruginosa_PAO1_SEED_model (yw595/SEED), a genome-scale metabolic model of Pseudomonas aeruginosa PAO1: 12 reactions and 11 genes.

1. S-Adenosyl-L-methionine:uroporphyrin-III C-methyltransferase, EC 4.99.1.4
   2 H+ + Siroheme ⇌ Sirohydrochlorin + Fe2+  (cytosol)
   Genes: peg.2611

2. Protoporphyrin ferro-lyase, EC 4.99.1.1
   Protoporphyrin + Fe2+ ⇌ Heme + 2 H+  (cytosol)
   Genes: peg.4654

3. L-glutamate-semialdehyde: NADP+, EC 1.2.1.70
   NADPH + H+ + L-Glutamyl-tRNA-Glu ⇌ NADP + L-Glutamate1-semialdehyde + tRNA-Glu  (cytosol)
   Genes: peg.4665

4. (S)-4-Amino-5-oxopentanoate 4,5-aminomutase, EC 5.4.3.8
   5-Aminolevulinate ⇌ L-Glutamate1-semialdehyde  (cytosol)
   Genes: peg.3976

5. 5-Aminolevulinate hydro-lyase(adding 5-aminolevulinate and, EC 4.2.1.24
   2 5-Aminolevulinate → 2 H2O + H+ + Porphobilinogen  (cytosol)
   Genes: peg.5240

6. Porphobilinogen ammonia-lyase (polymerizing), EC 4.3.1.8
   H2O + 4 Porphobilinogen → 4 NH3 + Hydroxymethylbilane  (cytosol)
   Genes: peg.5257

7. Hydroxymethylbilane hydro-lyase(cyclizing), EC 4.2.1.75
   Hydroxymethylbilane ⇌ H2O + UroporphyrinogenIII  (cytosol)
   Genes: peg.5256

8. Uroporphyrinogen-III carboxy-lyase, EC 4.1.1.37
   4 H+ + UroporphyrinogenIII ⇌ 4 CO2 + CoproporphyrinogenIII  (cytosol)
   Genes: peg.5031

9. Coproporphyrinogen:oxygen oxidoreductase(decarboxylating), EC 1.3.3.3
   O2 + 2 H+ + CoproporphyrinogenIII ⇌ 2 H2O + 2 CO2 + ProtoporphyrinogenIX  (cytosol)
   Genes: peg.24

10. coproporphyrinogen-III:S-adenosyl-L-methionine, EC 1.3.99.22
   2 S-Adenosyl-L-methionine + CoproporphyrinogenIII ⇌ 2 CO2 + 2 L-Methionine + ProtoporphyrinogenIX + 2 5'-Deoxyadenosine  (cytosol)
   Genes: peg.1547

11. S-Adenosyl-L-methionine:uroporphyrin-III C-methyltransferase, EC 2.1.1.107
   2 S-Adenosyl-L-methionine + UroporphyrinogenIII ⇌ 2 S-Adenosyl-homocysteine + 2 H+ + Precorrin 2  (cytosol)
   Genes: peg.1779

12. Uroporphyrinogen I carboxy-lyase, EC 4.1.1.37
   4 H+ + UroporphyrinogenI ⇌ 4 CO2 + CoproporphyrinogenI  (cytosol)
   Genes: peg.5031

Subsystem: Heme and Siroheme Biosynthesis